One subsystem of Path2Models BMID000000140402, a genome-scale metabolic model of Clostridium sticklandii (strain ATCC 12662 / DSM 519 / JCM 1433 / NCIB 10654): 24 reactions and 17 genes.
The model assigns no subsystems; reactions are grouped by the KEGG pathway of their KEGG reaction, so a group may be only a fragment of its pathway. Arrows are two-way because the pipeline did not curate directions.

reaction | equation | compartment | EC | gene rule | PMID
R03898 | H2O + citraconate(2-) <=> D-erythro-3-methylmalate(2-) | intracellular | 4.2.1.35 | CLOST_0415 or CLOST_0416 | -
(2R,3S)-3-methylmalate:NAD+ oxidoreductase | NADH(2-) + CO(2) + 2-oxobutanoate <=> D-erythro-3-methylmalate(2-) + NAD(+) | intracellular | 1.1.1.85, 1.1.1.n5 | CLOST_0417 | -
3-Isopropylmalate:NAD+ oxidoreductase | H(+) + NADH(2-) + (2S)-2-isopropyl-3-oxosuccinate(2-) <=> NAD(+) + (2R,3S)-3-isopropylmalate(2-) | intracellular | 1.1.1.85 | CLOST_0417 or MetaCyc_GJE9_430_MONOMER | -
3-Isopropylmalate hydro-lyase | (2R,3S)-3-isopropylmalate(2-) <=> 2-isopropylmaleate(2-) + H2O | intracellular | 4.2.1.33 | CLOST_0415 or CLOST_0416 or MetaCyc_GJE9_428_MONOMER or MetaCyc_GJE9_429_MONOMER | -
2-Isopropylmalate hydro-lyase | (2S)-2-isopropylmalate(2-) <=> 2-isopropylmaleate(2-) + H2O | intracellular | 4.2.1.33 | CLOST_0415 or CLOST_0416 or MetaCyc_GJE9_428_MONOMER or MetaCyc_GJE9_429_MONOMER | -
L-leucine:NAD+ oxidoreductase (deaminating) | H(+) + NADH(2-) + NH4(+) + 4-methyl-2-oxopentanoate <=> L-leucine zwitterion + H2O + NAD(+) | intracellular | 1.4.1.9 | CLOST_0171 | -
L-Leucine:2-oxoglutarate aminotransferase | 4-methyl-2-oxopentanoate + L-glutamate <=> L-leucine zwitterion + 2-oxoglutarate | intracellular | 2.6.1.42, 2.6.1.6, 2.6.1.67 | CLOST_0171 or MetaCyc_GJE9_179_MONOMER | -
L-Valine:2-oxoglutarate aminotransferase | 3-methyl-2-oxobutanoate + L-glutamate <=> L-valine zwitterion + 2-oxoglutarate | intracellular | 2.6.1.42, 2.6.1.6 | CLOST_0171 or MetaCyc_GJE9_179_MONOMER | -
L-Isoleucine:2-oxoglutarate aminotransferase | 2-oxoglutarate + L-isoleucine zwitterion <=> (S)-3-methyl-2-oxovalerate + L-glutamate | intracellular | 2.6.1.42, 2.6.1.67 | CLOST_0171 or MetaCyc_GJE9_179_MONOMER | -
(R)-2,3-Dihydroxy-3-methylpentanoate hydro-lyase | H2O + (S)-3-methyl-2-oxovalerate <=> (2R,3R)-2,3-dihydroxy-3-methylpentanoate | intracellular | 4.2.1.9 | CLOST_1422 or MetaCyc_GJE9_1474_MONOMER | -
(R)-2,3-Dihydroxy-3-methylpentanoate:NADP+ oxidoreductase (isomerizing) | H(+) + (R)-3-hydroxy-3-methyl-2-oxopentanoate + NADPH <=> (2R,3R)-2,3-dihydroxy-3-methylpentanoate + NADP(+) | intracellular | 1.1.1.86 | CLOST_1421 | -
(R)-2,3-Dihydroxy-3-methylbutanoate:NADP+ oxidoreductase (isomerizing) | H(+) + 3-hydroxy-3-methyl-2-oxobutanoate + NADPH <=> NADP(+) + 2,3-dihydroxy-3-methylbutanoate | intracellular | 1.1.1.86 | CLOST_1421 | -
2,3-Dihydroxy-3-methylbutanoate hydro-lyase | 2,3-dihydroxy-3-methylbutanoate <=> H2O + 3-methyl-2-oxobutanoate | intracellular | 4.2.1.9 | CLOST_1422 or MetaCyc_GJE9_1474_MONOMER | -
acetyl-CoA:3-methyl-2-oxobutanoate C-acetyltransferase (thioester-hydrolysing, carboxymethyl-forming) | H2O + acetyl-CoA(4-) + 3-methyl-2-oxobutanoate <=> H(+) + CoA + (2S)-2-isopropylmalate(2-) | intracellular | 2.3.3.13, 4.1.3.12 | CLOST_0414 or MetaCyc_GJE9_427_MONOMER | -
L-Valine:pyruvate aminotransferase | 3-methyl-2-oxobutanoate + L-alanine zwitterion <=> L-valine zwitterion + pyruvate | intracellular | 2.6.1.66 | CLOST_0171 | -
pyruvate:2-oxobutanoate acetaldehydetransferase (decarboxylating) | H(+) + 2-oxobutanoate + pyruvate <=> (S)-2-hydroxy-2-ethyl-3-oxobutanoate + CO(2) | intracellular | 2.2.1.6, 4.1.3.18 | CLOST_1423 or MetaCyc_GJE9_1475_MONOMER | -
(S)-2-Aceto-2-hydroxybutanoate:NADP+ oxidoreductase (isomerizing) | (S)-2-hydroxy-2-ethyl-3-oxobutanoate <=> (R)-3-hydroxy-3-methyl-2-oxopentanoate | intracellular | 1.1.1.86, 5.4.99.3 | CLOST_1421 | -
pyruvate:pyruvate acetaldehydetransferase (decarboxylating) | H(+) + 2 pyruvate <=> CO(2) + 2-acetyllactate | intracellular | 2.2.1.6, 4.1.3.18 | CLOST_1423 or MetaCyc_GJE9_1475_MONOMER | -
2-Acetolactate methylmutase | 3-hydroxy-3-methyl-2-oxobutanoate <=> 2-acetyllactate | intracellular | 1.1.1.86, 5.4.99.3 | CLOST_1421 | -
R01652 | H(+) + (2S)-2-isopropyl-3-oxosuccinate(2-) <=> CO(2) + 4-methyl-2-oxopentanoate | intracellular | 1.1.1.85 | CLOST_0417 | -
L-Valine:NAD+ oxidoreductase(deaminating) | H(+) + NADH(2-) + NH4(+) + 3-methyl-2-oxobutanoate <=> L-valine zwitterion + H2O + NAD(+) | intracellular | 1.4.1.23, 1.4.1.9 | CLOST_0171 | -
L-Isoleucine:NAD+ oxidoreductase(deaminating) | H2O + L-isoleucine zwitterion + NAD(+) <=> H(+) + NADH(2-) + NH4(+) + (S)-3-methyl-2-oxovalerate | intracellular | 1.4.1.9 | CLOST_0171 | -
L-threonine ammonia-lyase (2-oxobutanoate-forming) | NH4(+) + 2-oxobutanoate <=> L-threonine zwitterion | intracellular | 4.3.1.19 | CLOST_0395 or MetaCyc_GJE9_405_MONOMER | -
(R)-2-Methylmalate hydro-lyase | H2O + citraconate(2-) <=> D-citramalate(2-) | intracellular | 4.2.1.35 | CLOST_0415 or CLOST_0416 | -

Subsystem: Valine, leucine and isoleucine biosynthesis